One subsystem of SRR9220134.asm1 (Gibbons-Lab/2021_microbiome_course_data), a genome-scale metabolic model of an organism or community that the file does not name: 3 reactions and 2 genes.
The model file names no subsystems; reactions are grouped by the subsystem or pathway that their identifiers have in BiGG, VMH, KEGG or MetaCyc, so a group may be only a fragment of its pathway.

1. L-aspartate oxidase, EC 1.4.1.21
   L-Aspartate + NAD+ → 2 H+ + Iminoaspartate + NADH  (cytosol)
   Genes: k141_257_55
   Rhea 42440, 42441; KEGG R07410; MetaNetX MNXR96089

2. L-aspartate oxidase, EC 1.4.1.21
   L-Aspartate + NADP+ → 2 H+ + Iminoaspartate + NADPH  (cytosol)
   Genes: k141_257_55
   Rhea 42444, 42445; KEGG R07407; MetaNetX MNXR96090

3. NAPRTase (rev), EC 2.4.2.11
   H+ + Nicotinate + 5-Phospho-alpha-D-ribose 1-diphosphate ⇌ Nicotinate D-ribonucleotide + Diphosphate  (cytosol)
   Genes: k141_15_23
   Rhea 13393, 13394; MetaNetX MNXR101910

Genes: k141_257_55, k141_15_23

Subsystem: Nicotinate and nicotinamide metabolism